Inorganic Ion Transport and Metabolism in an organism or community that the file does not name
Subsystem of 130 (SBRG/bigg_models), a genome-scale metabolic model of an organism or community that the file does not name. It holds 118 reactions and 87 genes.

- silver [cytosol] + H+ [extracellular] => H+ [cytosol] + silver [extracellular]. Silver transport out via proton antiport, encoded by ECDH1ME8569_0540 and ECDH1ME8569_0541 and ECDH1ME8569_0542 and ECDH1ME8569_0543.
- FADH2 + 2 Aerobactin => FAD + 2 aerobactin minus Fe3 + 2 H+ + 2 Fe2+ in the cytosol. Aerobactin reductase, no gene assigned.
- aerobactin minus Fe3 [cytosol] + H+ [periplasm] => aerobactin minus Fe3 [periplasm] + H+ [cytosol]. Aerobactin secretion (to periplasm), no gene assigned.
- Fe2+ [cytosol] + H+ [periplasm] => H+ [cytosol] + Fe2+ [periplasm]. Iron (Fe+2) transport out via proton antiport (periplasm), encoded by ECDH1ME8569_3784.
- Fe2+ [periplasm] + H+ [periplasm] => H+ [cytosol] + Fe2+ [cytosol]. Iron (II) transport in via proton symport (periplasm), encoded by ECDH1ME8569_2330.
- H2O [cytosol] + ATP [cytosol] + Fe2+ [periplasm] => ADP [cytosol] + H+ [cytosol] + Phosphate [cytosol] + Fe2+ [cytosol]. Iron (II) transport via ABC system (periplasm), encoded by ECDH1ME8569_3288.
- Fe2+ [periplasm] => Fe2+ [cytosol]. Iron (+2) transport in via permease (no H+), encoded by ECDH1ME8569_2936.
- O2 + 4 Fe2+ + 4 H+ => 4 Fe3+ + 2 H2O in the periplasm. Ferroxidase (EC 1.16.3.1), encoded by ECDH1ME8569_0117.
- H2O [cytosol] + ATP [cytosol] + Fe3+ [periplasm] => Fe3+ [cytosol] + ADP [cytosol] + H+ [cytosol] + Phosphate [cytosol]. Iron (III) transport via ABC system (periplasm to cytoplasm) (EC 3.6.3.30), no gene assigned.
- Reduced FMN + 2 Aerobactin => 2 H+ + FMN + 2 Fe2+ + 2 aerobactin minus Fe3 in the cytosol. Aerobactin reductase, no gene assigned.
- 2 Aerobactin + Reduced riboflavin => Riboflavin + 2 H+ + 2 aerobactin minus Fe3 + 2 Fe2+ in the cytosol. Aerobactin reductase, no gene assigned.
- aerobactin minus Fe3 + Fe3+ => Aerobactin in the extracellular. Aerobactin Fe-loading reaction (spontaneous), spontaneous (no gene).
- H+ [periplasm] + Calcium [cytosol] => H+ [cytosol] + Calcium [periplasm]. Calcium (Ca+2) transport out via proton antiport (periplasm), encoded by ECDH1ME8569_1158.
- Sodium [periplasm] + Calcium [cytosol] <=> Sodium [cytosol] + Calcium [periplasm]. Calcium / sodium antiporter (1:1), encoded by ECDH1ME8569_3085.
- 2 Chloride [periplasm] + H+ [cytosol] => H+ [periplasm] + 2 Chloride [cytosol]. Chloride transport out via proton antiport (2:1) (periplasm), encoded by ECDH1ME8569_0149 or ECDH1ME8569_1535.
- FADH2 + 2 coprogen => 2 coprogen unloaded (no Fe(III)) + FAD + 2 H+ + 2 Fe2+ in the cytosol. Coprogen(Fe(III)) reductase, no gene assigned.
- coprogen unloaded (no Fe(III)) [cytosol] + H+ [periplasm] => H+ [cytosol] + coprogen unloaded (no Fe(III)) [periplasm]. Coprogen unloaded secretion, no gene assigned.
- H+ [periplasm] + coprogen unloaded (no Fe(III)) [periplasm] => H+ [cytosol] + coprogen unloaded (no Fe(III)) [extracellular]. Coprogen unloaded secretion (extracellular), no gene assigned.
- coprogen unloaded (no Fe(III)) + Fe3+ => coprogen in the extracellular. Coprogen Fe-loading reaction (spontaneaous), spontaneous (no gene).
- Reduced FMN + 2 coprogen => 2 coprogen unloaded (no Fe(III)) + 2 H+ + 2 Fe2+ + FMN in the cytosol. Coprogen(Fe(III)) reductase, no gene assigned.
- 2 coprogen + Reduced riboflavin => 2 coprogen unloaded (no Fe(III)) + Riboflavin + 2 H+ + 2 Fe2+ in the cytosol. Coprogen(Fe(III)) reductase, no gene assigned.
- Cu+ [cytosol] + H2O [cytosol] + ATP [cytosol] => H+ [cytosol] + Cu+ [periplasm] + Phosphate [cytosol] + ADP [cytosol]. Copper (Cu +1) ABC transporter (periplasm) (EC 3.6.3.54), encoded by ECDH1ME8569_0468.
- O2 + 4 Cu+ + 4 H+ => 4 Cu2+ + 2 H2O in the periplasm. Cuprous Oxidase (Cu+1) (EC 1.16.3), encoded by ECDH1ME8569_0117.
- Cu2+ [periplasm] => Cu2+ [cytosol]. Copper transport in via permease (no H+), encoded by ECDH1ME8569_2936.
- H2O [cytosol] + ATP [cytosol] + Cu2+ [cytosol] => Cu2+ [periplasm] + Phosphate [cytosol] + H+ [cytosol] + ADP [cytosol]. Copper (Cu+2) ABC transporter (periplasm) (EC 3.6.3, 3.6.3.4), encoded by ECDH1ME8569_3346.
- Hydrogen cyanide + Thiosulfate => Thiocyanate + Sulfite + H+ in the periplasm. Cyanide sulfurtransferase (periplasmic) (EC 2.8.1.1), encoded by ECDH1ME8569_1250.
- Reduced FMN + O2 + Isethionic acid => Glycolaldehyde + Sulfite + FMN + H+ + H2O in the cytosol. FMNH2-dependent monooxygenase (EC 1.14.14.5), encoded by ECDH1ME8569_0886.
- Reduced FMN + methanesulfonate + O2 => H+ + FMN + Sulfite + Formaldehyde + H2O in the cytosol. FMNH2-dependent monooxygenase (methanesulfonate) (EC 1.14.14.34, 1.14.14.5, 1.14.14.), encoded by ECDH1ME8569_0886.
- O2 + Reduced FMN + ethanesulfonate => Sulfite + FMN + Acetaldehyde + H+ + H2O in the cytosol. FMNH2-dependent monooxygenase (ethanesulfonate), encoded by ECDH1ME8569_0886.
- O2 + Reduced FMN + butanesulfonate => Butanal + H+ + FMN + Sulfite + H2O in the cytosol. FMNH2-dependent monooxygenase (butanesulfonate) (EC 1.14.14.5), encoded by ECDH1ME8569_0886.
- Reduced FMN + O2 + sulfoacetate => Glyoxylate + Sulfite + FMN + H+ + H2O in the cytosol. FMNH2-dependent monooxygenase (sulfoacetate), encoded by ECDH1ME8569_0886.
- H2O [cytosol] + Fe(III)dicitrate [periplasm] + ATP [cytosol] => Fe3+ [cytosol] + ADP [cytosol] + 2 Citrate [cytosol] + Phosphate [cytosol] + H+ [cytosol]. Iron transport from ferric-dicitrate via ABC system (periplasm), encoded by ECDH1ME8569_4145 and ECDH1ME8569_4144 and ECDH1ME8569_4143 and ECDH1ME8569_4142.
- H2O [cytosol] + ATP [cytosol] + ferric 2,3-dihydroxybenzoylserine [periplasm] => ferric 2,3-dihydroxybenzoylserine [cytosol] + H+ [cytosol] + Phosphate [cytosol] + ADP [cytosol]. Ferric 2,3-dihydroxybenzoylserine transport via ABC system (periplasm), encoded by ECDH1ME8569_0562 and ECDH1ME8569_0558 and ECDH1ME8569_0560 and ECDH1ME8569_0559.
- ferric 2,3-dihydroxybenzoylserine => Fe3+ + 2,3-dihydroxybenzoylserine in the cytosol. Release of Fe(III) from ferric 2,3-dihydroxybenzoylserine, no gene assigned.
- H2O [cytosol] + ATP [cytosol] + Fe(III)hydroxamate [periplasm] => ADP [cytosol] + H+ [cytosol] + Phosphate [cytosol] + Fe(III)hydroxamate [cytosol]. Ferric-dicitrate transport via ABC system (periplasm), encoded by ECDH1ME8569_0147 and ECDH1ME8569_0145 and ECDH1ME8569_0146.
- FADH2 + 2 Fe(III)hydroxamate => 2 Fe(III)hydoxamate, unloaded + 2 H+ + 2 Fe2+ + FAD in the cytosol. Fe(III)hydroxamate reductase, no gene assigned.
- Fe(III)hydoxamate, unloaded [cytosol] + H+ [periplasm] => H+ [cytosol] + Fe(III)hydoxamate, unloaded [periplasm]. Fe(III)hydroxamate unloaded secretion, no gene assigned.
- H+ [periplasm] + Fe(III)hydoxamate, unloaded [periplasm] => H+ [cytosol] + Fe(III)hydoxamate, unloaded [extracellular]. Fe(III)hydroxamate unloaded secretion (extracellular), no gene assigned.
- Fe3+ + Fe(III)hydoxamate, unloaded => Fe(III)hydroxamate in the extracellular. Fe(III) hydroxamate Fe-loading reaction (spontaneaous), spontaneous (no gene).
- Reduced FMN + 2 Fe(III)hydroxamate => 2 Fe(III)hydoxamate, unloaded + 2 H+ + FMN + 2 Fe2+ in the cytosol. Fe(III)hydroxamate reductase, no gene assigned.
- Reduced riboflavin + 2 Fe(III)hydroxamate => 2 Fe(III)hydoxamate, unloaded + Riboflavin + 2 H+ + 2 Fe2+ in the cytosol. Fe(III)hydroxamate reductase, no gene assigned.
- ATP [cytosol] + Ferrichrome [periplasm] + H2O [cytosol] => Ferrichrome [cytosol] + Phosphate [cytosol] + H+ [cytosol] + ADP [cytosol]. Ferrichrome transport via ABC system (periplasm) (EC 3.6.3.34), encoded by ECDH1ME8569_0147 and ECDH1ME8569_0145 and ECDH1ME8569_0146.
- 2 Ferrichrome + FADH2 => 2 Ferrichrome minus Fe(III) + 2 H+ + 2 Fe2+ + FAD in the cytosol. Ferrichrome reductase, no gene assigned.
- H+ [periplasm] + Ferrichrome minus Fe(III) [cytosol] => H+ [cytosol] + Ferrichrome minus Fe(III) [periplasm]. Ferrichrome (minus Fe) secretion (to periplasm), no gene assigned.
- H+ [periplasm] + Ferrichrome minus Fe(III) [periplasm] => Ferrichrome minus Fe(III) [extracellular] + H+ [cytosol]. Ferrichrome (minus Fe) secretion (to extracellular), no gene assigned.
- Ferrichrome minus Fe(III) + Fe3+ => Ferrichrome in the extracellular. Ferrichrome Fe(III)-loading reaction (spontaneous), spontaneous (no gene).
- 2 Ferrichrome + Reduced FMN => 2 H+ + 2 Fe2+ + FMN + 2 Ferrichrome minus Fe(III) in the cytosol. Ferrichrome reductase, no gene assigned.
- 2 Ferrichrome + Reduced riboflavin => 2 Ferrichrome minus Fe(III) + 2 H+ + 2 Fe2+ + Riboflavin in the cytosol. Ferrichrome reductase, no gene assigned.
- H2O [cytosol] + ATP [cytosol] + Fe-enterobactin [periplasm] => Phosphate [cytosol] + Fe-enterobactin [cytosol] + ADP [cytosol] + H+ [cytosol]. Fe-enterobactin transport via ABC system (periplasm) (EC 3.6.3.34), encoded by ECDH1ME8569_0562 and ECDH1ME8569_0558 and ECDH1ME8569_0560 and ECDH1ME8569_0559.
- 3 H2O + Fe-enterobactin => Fe3+ + 3 H+ + 3 2,3-dihydroxybenzoylserine in the cytosol. Enterochelin Esterase (Fe containing), encoded by ECDH1ME8569_0554.
- 2 Fe-enterobactin + FADH2 => FAD + 2 Enterochelin + 2 H+ + 2 Fe2+ in the cytosol. Fe-enterobactin reduction (Fe(III)-unloading), no gene assigned.
- 3 H2O + Enterochelin => 3 H+ + 3 2,3-dihydroxybenzoylserine in the cytosol. Enterochelin Esterase (EC 3.1.1), encoded by ECDH1ME8569_0554.
- Enterochelin + H2O => 2-3-dihydroxybenzoylserine trimer in the cytosol. Enterobactin hydrolase, encoded by EcDH1_3042.
- Reduced FMN + 2 Fe-enterobactin => 2 H+ + 2 Fe2+ + FMN + 2 Enterochelin in the cytosol. Fe-enterobactin reduction (Fe(III)-unloading), no gene assigned.
- Reduced riboflavin + 2 Fe-enterobactin => Riboflavin + 2 H+ + 2 Enterochelin + 2 Fe2+ in the cytosol. Fe-enterobactin reduction (Fe(III)-unloading), no gene assigned.
- Enterochelin [periplasm] + H+ [periplasm] => Enterochelin [extracellular] + H+ [cytosol]. Enterochelin transport (secretion periplasm), encoded by ECDH1ME8569_2931.
- Fe3+ + Enterochelin => Fe-enterobactin in the extracellular. Enterobactin Fe(III) binding (spontaneous), spontaneous (no gene).
- H2O [cytosol] + ATP [cytosol] + ferroxamine [periplasm] => Phosphate [cytosol] + ADP [cytosol] + ferroxamine [cytosol] + H+ [cytosol]. Ferroxamine transport via ABC system (periplasm), encoded by ECDH1ME8569_0147 and ECDH1ME8569_0145 and ECDH1ME8569_0146.
- 2 ferroxamine + FADH2 => FAD + 2 H+ + 2 ferroxamine minus Fe(3) + 2 Fe2+ in the cytosol. Ferroxamine reductase, encoded by ECDH1ME8569_4224.
- ferroxamine minus Fe(3) [cytosol] + H+ [periplasm] => ferroxamine minus Fe(3) [periplasm] + H+ [cytosol]. Ferroxamine (minus Fe3) secretion (to periplasm), no gene assigned.
- ferroxamine minus Fe(3) [periplasm] + H+ [periplasm] => H+ [cytosol] + ferroxamine minus Fe(3) [extracellular]. Ferroxamine (minus Fe3) secretion (to extracellular), no gene assigned.
- ferroxamine minus Fe(3) + Fe3+ => ferroxamine in the extracellular. Ferroxamine Fe3-loading reaction (spontaneous), spontaneous (no gene).
- Reduced FMN + 2 ferroxamine => 2 ferroxamine minus Fe(3) + FMN + 2 H+ + 2 Fe2+ in the cytosol. Ferroxamine reductase, encoded by ECDH1ME8569_4224.
- Reduced riboflavin + 2 ferroxamine => 2 ferroxamine minus Fe(3) + Riboflavin + 2 Fe2+ + 2 H+ in the cytosol. Ferroxamine reductase, encoded by ECDH1ME8569_4224.
- 2 O2 + Hydrogen sulfide => Sulfate + 2 H+ in the cytosol. Hydrogen sulfide oxidation, no gene assigned.
- Hg2+ [cytosol] + H2O [cytosol] + ATP [cytosol] => ADP [cytosol] + H+ [cytosol] + Phosphate [cytosol] + Hg2+ [periplasm]. Mercury (Hg+2) ABC transporter (periplasm), encoded by ECDH1ME8569_3346.
- H+ [periplasm] + Hg2+ [cytosol] => Hg2+ [periplasm] + H+ [cytosol]. Mercury (Hg+2) transport out via proton antiport (periplasm), encoded by ECDH1ME8569_3784.
- 2 H+ [cytosol] + magnesium [periplasm] <=> magnesium [cytosol] + 2 H+ [periplasm]. Magnesium (Mg+2) transport in/out via proton antiport (periplasm), no gene assigned.
- magnesium [periplasm] => magnesium [cytosol]. Magnesium (+2) transport in via diffusion, encoded by ECDH1ME8569_3695.
- H2O [cytosol] + ATP [cytosol] + magnesium [periplasm] => magnesium [cytosol] + Phosphate [cytosol] + H+ [cytosol] + ADP [cytosol]. Magnesium (Mg+2) ABC transporter (ubtake, periplasm) (EC 3.6.3.2), encoded by ECDH1ME8569_4098.
- Molybdate [periplasm] + ATP [cytosol] + H2O [cytosol] => ADP [cytosol] + H+ [cytosol] + Phosphate [cytosol] + Molybdate [cytosol]. Molybdate transport via ABC system (periplasm) (EC 3.6.3.29), encoded by (ECDH1ME8569_0716 and ECDH1ME8569_0717 and ECDH1ME8569_0718) or (ECDH1ME8569_2356 and ECDH1ME8569_2358 and ECDH1ME8569_2357 and ECDH1ME8569_3786) or (ECDH1ME8569_2356 and ECDH1ME8569_2359 and ECDH1ME8569_2358 and ECDH1ME8569_2357).
- Nitrous oxide [periplasm] <=> Nitrous oxide [cytosol]. Nitrious oxide transport (diffusion), spontaneous (no gene).
- 2 Sodium [cytosol] + 3 H+ [periplasm] => 2 Sodium [periplasm] + 3 H+ [cytosol]. Sodium proton antiporter (H:NA is 1.5) (periplasm), encoded by ECDH1ME8569_1125.
- Sodium [cytosol] + 2 H+ [periplasm] => Sodium [periplasm] + 2 H+ [cytosol]. Sodium proton antiporter (H:NA is 2) (periplasm), encoded by ECDH1ME8569_0017.
- Sodium [cytosol] + H+ [periplasm] => Sodium [periplasm] + H+ [cytosol]. Sodium transport out via proton antiport (cytoplasm to periplasm), encoded by ECDH1ME8569_0794 or ECDH1ME8569_1158.
- Ammonium [periplasm] <=> Ammonium [cytosol]. Ammonia reversible transport (periplasm), encoded by ECDH1ME8569_0436 (can also be spontaneous).
- Nitric oxide [periplasm] <=> Nitric oxide [cytosol]. NO transport (diffusion), spontaneous (no gene).
- O2 [periplasm] <=> O2 [cytosol]. O2 transport via diffusion (periplasm), spontaneous (no gene).
- Phosphate [periplasm] + H+ [periplasm] <=> Phosphate [cytosol] + H+ [cytosol]. Phosphate reversible transport via symport (periplasm), encoded by ECDH1ME8569_2887 or ECDH1ME8569_3370.
- H2O [cytosol] + ATP [cytosol] + Phosphate [periplasm] => H+ [cytosol] + ADP [cytosol] + 2 Phosphate [cytosol]. Phosphate transport via ABC system (uptake, periplasm) (EC 3.6.3.27), encoded by ECDH1ME8569_3614 and ECDH1ME8569_3613 and ECDH1ME8569_3615 and ECDH1ME8569_3616.
- 2 H+ [periplasm] + Selenate [periplasm] => 2 H+ [cytosol] + Selenate [cytosol]. Selenate transport via proton symport (periplasm), encoded by ECDH1ME8569_2356 and ECDH1ME8569_2359 and ECDH1ME8569_2358 and ECDH1ME8569_2357.
- Selenate + Menaquinol 8 => H2O + Menaquinone 8 + selenite in the cytosol. Selenate reductase, encoded by ECDH1ME8569_1530 and ECDH1ME8569_1531 and ECDH1ME8569_1532 and ECDH1ME8569_1533.
- 2 H+ + 4 Reduced glutathione + selenite => Selenodiglutathione + Oxidized glutathione + 3 H2O in the cytosol. Selenate glutathione reductase, no gene assigned.
- Selenodiglutathione + H+ + NADPH => Glutathiolselenolate + NADP+ + Reduced glutathione in the cytosol. Selenate glutathione reductase II, no gene assigned.
- Glutathiolselenolate + NADPH => Selenide + Reduced glutathione + NADP+ in the cytosol. Selenate glutathione reductase III, no gene assigned.
- arsenate + 2 Reduced glutathione => arsenite + Oxidized glutathione + H2O in the cytosol. Arsenate reductase (EC 1.20.4.1), encoded by ECDH1ME8569_3382 and ECDH1ME8569_0999.
- selenite [periplasm] + H+ [periplasm] => H+ [cytosol] + selenite [cytosol]. Selenite transport via proton symport (periplasm), encoded by ECDH1ME8569_2356 and ECDH1ME8569_2359 and ECDH1ME8569_2358 and ECDH1ME8569_2357.
- sulfur dioxide [periplasm] <=> sulfur dioxide [cytosol]. SO2 transport via diffusion (periplasm), spontaneous (no gene).
- H+ [periplasm] + Sulfate [periplasm] => Sulfate [cytosol] + H+ [cytosol]. Sulfate transport in via proton symport (periplasm to cytoplasm), encoded by ECDH1ME8569_1145.
- H2O [cytosol] + ATP [cytosol] + Sulfate [periplasm] => H+ [cytosol] + ADP [cytosol] + Sulfate [cytosol] + Phosphate [cytosol]. Sulfate transport via ABC system (periplasm) (EC 3.6.3.25), encoded by (ECDH1ME8569_2356 and ECDH1ME8569_2359 and ECDH1ME8569_2358 and ECDH1ME8569_2357) or (ECDH1ME8569_0716 and ECDH1ME8569_0717 and ECDH1ME8569_0718) or (ECDH1ME8569_2356 and ECDH1ME8569_2358 and ECDH1ME8569_2357 and ECDH1ME8569_3786).
- H2O [cytosol] + Thiosulfate [periplasm] + ATP [cytosol] => Thiosulfate [cytosol] + Phosphate [cytosol] + H+ [cytosol] + ADP [cytosol]. Thiosulfate transport via ABC system (periplasm) (EC 3.6.3.25), encoded by (ECDH1ME8569_2356 and ECDH1ME8569_2359 and ECDH1ME8569_2358 and ECDH1ME8569_2357) or (ECDH1ME8569_2356 and ECDH1ME8569_2358 and ECDH1ME8569_2357 and ECDH1ME8569_3786).
- H2O [cytosol] + ATP [cytosol] + tungstate [periplasm] => ADP [cytosol] + Phosphate [cytosol] + tungstate [cytosol] + H+ [cytosol]. Tungstate transport via ABC system (periplasm) (EC 3.6.3.55), encoded by ECDH1ME8569_0716 and ECDH1ME8569_0717 and ECDH1ME8569_0718.
- H+ [periplasm] + Enterochelin [periplasm] => H+ [cytosol] + Enterochelin [extracellular]. ENTERtex, encoded by EcDH1_0665.
- H2O [cytosol] + ATP [cytosol] + Salmochelin-S4-Fe-III [periplasm] => H+ [cytosol] + Phosphate [cytosol] + Salmochelin-S4-Fe-III [cytosol] + ADP [cytosol]. Salmochelin S4 Fe III transport via ABC system periplasm, encoded by EcDH1_3034 and EcDH1_3038 and EcDH1_3036 and EcDH1_3037.
- Fe3+ + Salmochelin-S4 => Salmochelin-S4-Fe-III in the extracellular. Salmochelin S4 Fe III binding spontaneous, spontaneous (no gene).
- Fe3+ + Salmochelin-S2 => Salmochelin-S2-Fe-III in the extracellular. Salmochelin s2 Fe III sequestration, spontaneous (no gene).
- H2O [cytosol] + ATP [cytosol] + Salmochelin-S2-Fe-III [periplasm] => Phosphate [cytosol] + Salmochelin-S2-Fe-III [cytosol] + ADP [cytosol] + H+ [cytosol]. Salmochelin s2 Fe III transport via ABC system periplasm, encoded by EcDH1_3034 and EcDH1_3038 and EcDH1_3036 and EcDH1_3037.
- H2O [cytosol] + ATP [cytosol] + Cadmium [cytosol] => Phosphate [cytosol] + ADP [cytosol] + H+ [cytosol] + Cadmium [periplasm]. Cadmium (Cd+2) ABC transporter (periplasm) (EC 3.6.3.3, 3.6.3.46), encoded by ECDH1ME8569_3346.
- Cadmium [periplasm] => Cadmium [cytosol]. Cadmium (+2) transport in via permease (no H+), encoded by ECDH1ME8569_2936.
- Cadmium [cytosol] + H+ [periplasm] => H+ [cytosol] + Cadmium [periplasm]. Cadmium (Cd+2) transport out via proton antiport (periplasm), encoded by ECDH1ME8569_3784 or ECDH1ME8569_0705.
- H2O [cytosol] + Co2+ [cytosol] + ATP [cytosol] => H+ [cytosol] + Co2+ [periplasm] + Phosphate [cytosol] + ADP [cytosol]. Cobalt (Co+2) ABC transporter (periplasm), encoded by ECDH1ME8569_3346.
- Co2+ [periplasm] => Co2+ [cytosol]. Cobalt transport in via permease (no H+), encoded by ECDH1ME8569_2936 or ECDH1ME8569_3695.
- Co2+ [cytosol] + H+ [periplasm] => H+ [cytosol] + Co2+ [periplasm]. Cobalt (Co+2) transport out via proton antiport (periplasm), encoded by ECDH1ME8569_0705 or ECDH1ME8569_3784.
- H2O [cytosol] + potassium [periplasm] + ATP [cytosol] => potassium [cytosol] + Phosphate [cytosol] + ADP [cytosol] + H+ [cytosol]. Potassium ABC transporter (periplasm) (EC 3.6.3.10, 3.6.3.12), encoded by ECDH1ME8569_0657 and ECDH1ME8569_0656 and ECDH1ME8569_0655.
- potassium [cytosol] + H+ [periplasm] => potassium [periplasm] + H+ [cytosol]. Potassium transport out via proton antiport (periplasm), encoded by ECDH1ME8569_1158 or ECDH1ME8569_0794 or ECDH1ME8569_3229 or ECDH1ME8569_0046.
- potassium [periplasm] + H+ [periplasm] => potassium [cytosol] + H+ [cytosol]. Potassium transport in via proton symport (periplasm), encoded by (ECDH1ME8569_1233 and ECDH1ME8569_o0068 and ECDH1ME8569_3726) or ECDH1ME8569_1190 or (ECDH1ME8569_1233 and ECDH1ME8569_o0068 and ECDH1ME8569_1308) or ECDH1ME8569_3635.
- Mn2+ [cytosol] + H+ [periplasm] => H+ [cytosol] + Mn2+ [periplasm]. Manganese (Mn+2) transport out via proton antiport (periplasm), encoded by ECDH1ME8569_3784 or ECDH1ME8569_0705.
- Mn2+ [periplasm] => Mn2+ [cytosol]. Manganese transport in via permease (no H+), encoded by ECDH1ME8569_2936.
- H2O [cytosol] + ATP [cytosol] + nickel [cytosol] => Phosphate [cytosol] + nickel [periplasm] + H+ [cytosol] + ADP [cytosol]. Nickle (Ni+2) ABC transporter (periplasm) (EC 3.6.3.24), encoded by ECDH1ME8569_3346.
- nickel [periplasm] => nickel [cytosol]. Nickel (+2) transport in via permease (no H+), encoded by ECDH1ME8569_3695.
- nickel [cytosol] + H+ [periplasm] => H+ [cytosol] + nickel [periplasm]. Nickle (Ni+2) transport out via proton antiport (periplasm), encoded by ECDH1ME8569_3784 or ECDH1ME8569_0705.
- H2O [cytosol] + ATP [cytosol] + nickel [periplasm] => Phosphate [cytosol] + nickel [cytosol] + ADP [cytosol] + H+ [cytosol]. Nickel transport via ABC system (uptake, periplasm) (EC 3.6.3.24), encoded by (ECDH1ME8569_3353 and ECDH1ME8569_3354 and ECDH1ME8569_3355 and ECDH1ME8569_3356 and ECDH1ME8569_3357) or ECDH1ME8569_4098.
- Nitrite [periplasm] + H+ [periplasm] <=> H+ [cytosol] + Nitrite [cytosol]. Nitrite transport in via proton symport, reversible (periplasm), encoded by ECDH1ME8569_3247 or ECDH1ME8569_1166.
- Nitrite [cytosol] + Nitrate [periplasm] => Nitrate [cytosol] + Nitrite [periplasm]. Nitrate transport in via nitrite antiport (periplasm), encoded by ECDH1ME8569_1166 or ECDH1ME8569_1412.
- H2O [cytosol] + ATP [cytosol] + Zinc [cytosol] => Zinc [periplasm] + H+ [cytosol] + Phosphate [cytosol] + ADP [cytosol]. Zinc (Zn+2) ABC transporter, efflux (periplasm) (EC 3.6.3.5), encoded by ECDH1ME8569_3346.
- Zinc [periplasm] => Zinc [cytosol]. Zinc transport in via permease (no H+), encoded by ECDH1ME8569_2936.
- Zinc [cytosol] + H+ [periplasm] => Zinc [periplasm] + H+ [cytosol]. Zinc (Zn+2) transport out via proton antiport (periplasm), encoded by ECDH1ME8569_3784 or ECDH1ME8569_0705.
- Zinc [periplasm] + H2O [cytosol] + ATP [cytosol] => Phosphate [cytosol] + ADP [cytosol] + H+ [cytosol] + Zinc [cytosol]. Zinc (Zn+2) transport via ABC system (periplasm) (EC 3.6.3.5), encoded by ECDH1ME8569_1803 and ECDH1ME8569_1805 and ECDH1ME8569_1804.